One subsystem of Gut microbiome atlas model msp_0063, a genome-scale metabolic model of Bacteroides clarus (metagenomic species pangenome msp_0063): 10 reactions.
The model file names no subsystems; reactions are grouped by the subsystem or pathway that their identifiers have in BiGG, VMH, KEGG or MetaCyc, so a group may be only a fragment of its pathway.

reaction | equation | compartment | EC | gene rule | PMID
5alpha-pregnane-3,20-dione:NADP+ 5-oxidoreductase | NADPH + H+ + Progesterone => NADP + 5alpha-Pregnane-3,20-dione | cytosol | 1.3.1.30 | - | -
3beta-Hydroxyandrost-5-en-17-one 3-sulfate sulfohydrolase | H2O + Dehydroepiandrosterone sulfate => Sulfate + H+ + DHA | cytosol | 3.1.6.2 | - | -
Cholesterol-sulfate sulfohydrolase | Sulfate + Cholesterol <=> H2O + Cholesterol sulfate | cytosol | 3.1.6.2 | - | -
Pregnenolone-sulfate sulfohydrolase | Sulfate + Pregnenolone <=> H2O + Pregnenolone sulfate | cytosol | 3.1.6.2 | - | -
Estrone 3-sulfate sulfohydrolase | H2O + Estrone 3-sulfate => Sulfate + H+ + Estrone | cytosol | 3.1.6.1 | - | -
Cortolone:NAD+ oxidoreductase | NADH + H+ + Urocortisone => NAD + Cortolone | cytosol | 1.1.1.53 | - | -
Cortol:NAD+ oxidoreductase | NADH + H+ + Urocortisol => NAD + Cortol | cytosol | 1.1.1.53 | - | -
3alpha,20alpha,21-Trihydroxy-5beta-pregnane-11-one:NAD+ | NADH + H+ + 5beta-Pregnane-3alpha,21-diol-11,20-dione => NAD + 3alpha,20alpha,21-Trihydroxy-5beta-pregnane-11-one | cytosol | 1.1.1.53 | - | -
Pregnanediol:NAD+ oxidoreductase | NADH + H+ + 3alpha-Hydroxy-5beta-pregnane-20-one => NAD + Diol | cytosol | 1.1.1.53 | - | -
5alpha-Dihydrodeoxycorticosterone:NADP+ 5-oxidoreductase | NADPH + H+ + DOC <=> NADP + Allopregnane-21-ol-3,20-dione | cytosol | 1.3.1.30 | - | -

Subsystem: Steroid hormone biosynthesis